Transport, extracellular in Lachnospira eligens ATCC 27750
Subsystem of KBase model GCF_000146185.1, a genome-scale metabolic model of Lachnospira eligens ATCC 27750. It holds 3 reactions and 4 genes.
The model file names no subsystems; reactions are grouped by the subsystem or pathway that their identifiers have in BiGG, VMH, KEGG or MetaCyc, so a group may be only a fragment of its pathway.

- L-Proline [extracellular space] + Na+ [extracellular space] <-> L-Proline [cytosol] + Na+ [cytosol]. Na+/Proline-L symporter, encoded by EUBELI_RS00865 or EUBELI_RS05545.
- Phosphate [extracellular space] + 3 Na+ [extracellular space] <-> Phosphate [cytosol] + 3 Na+ [cytosol]. phosphate transport in/out via three Na+ symporter (EC 2.A.58.-.-), encoded by EUBELI_RS05770 and EUBELI_RS07850.
- Ca2+ [extracellular space] + H+ [cytosol] -> Ca2+ [cytosol] + H+ [extracellular space]. calcium transport in/out via proton antiporter (EC 2.A.19.-.-), no gene assigned.